Path2Models BMID000000142350: Tyrosine metabolism
Organism: Megamonas hypermegale ART12/1
3 reactions and 2 genes.
The model assigns no subsystems; reactions are grouped by the KEGG pathway of their KEGG reaction, so a group may be only a fragment of its pathway. Arrows are two-way because the pipeline did not curate directions.

- 2-oxoglutarate + L-tyrosine zwitterion ⇌ 3-(4-hydroxyphenyl)pyruvate + L-glutamate in the intracellular. L-tyrosine:2-oxoglutarate aminotransferase (EC 2.6.1.1, 2.6.1.5, 2.6.1.57, 2.6.1.9), encoded by MHY_22670 or MHY_07170. KEGG R00734.
- H(+) + H2O + dioxygen + L-tyrosine zwitterion ⇌ H(+) + NH4(+) + 3-(4-hydroxyphenyl)pyruvate + hydrogen peroxide in the intracellular. L-Tyrosine:oxygen oxidoreductase (deaminating) (EC 1.4.3.2), encoded by MHY_07170 or MHY_22670. KEGG R00729.
- pyruvate + L-tyrosine zwitterion ⇌ 3-(4-hydroxyphenyl)pyruvate + L-alanine zwitterion in the intracellular. L-tyrosine:pyruvate aminotransferase (EC 2.6.1.58), encoded by MHY_07170 or MHY_22670. KEGG R09254.

Genes: MHY_22670, MHY_07170